Transport, Inner Membrane in Escherichia coli (genome 562.20517) (part 3 of 3)
Subsystem of BiGGr 562_20517, a genome-scale metabolic model of Escherichia coli (genome 562.20517). It holds 365 reactions and 284 genes.

245. Phosphatidylethanolamine transport via ABC system (n-C14:1, periplasm) (__Ecoli_panGEMs__PE141abcpp)
   Phosphatidylethanolamine (ditetradec-7-enoyl, n-C14:1) [cytosol] + ATP(4-) [cytosol] + H2O [cytosol] => Phosphatidylethanolamine (ditetradec-7-enoyl, n-C14:1) [periplasm] + ADP(3-) [cytosol] + hydron [cytosol] + phosphate [cytosol]
   Genes: EMLEAOCG_02547

246. phosphatidylethanolamine transport via ABC system (n-C16:0, periplasm) (PE160abcpp)
   ATP(4-) [cytosol] + H2O [cytosol] + 1,2-dihexadecanoyl-sn-glycero-3-phosphoethanolamine zwitterion [cytosol] => ADP(3-) [cytosol] + hydron [cytosol] + 1,2-dihexadecanoyl-sn-glycero-3-phosphoethanolamine zwitterion [periplasm] + phosphate [cytosol]
   Genes: EMLEAOCG_02547

247. Phosphatidylethanolamine transport via ABC system (n-C16:1, periplasm) (__Ecoli_panGEMs__PE161abcpp)
   Phosphatidylethanolamine (dihexadec-9enoyl, n-C16:1) [cytosol] + ATP(4-) [cytosol] + H2O [cytosol] => Phosphatidylethanolamine (dihexadec-9enoyl, n-C16:1) [periplasm] + ADP(3-) [cytosol] + hydron [cytosol] + phosphate [cytosol]
   Genes: EMLEAOCG_02547

248. Phosphatidylglycerol transport via ABC system (n-C14:0, periplasm) (__Ecoli_panGEMs__PG140abcpp)
   Phosphatidylglycerol (ditetradecanoyl, n-C14:0) [cytosol] + ATP(4-) [cytosol] + H2O [cytosol] => Phosphatidylglycerol (ditetradecanoyl, n-C14:0) [periplasm] + ADP(3-) [cytosol] + hydron [cytosol] + phosphate [cytosol]
   Genes: EMLEAOCG_02547

249. Phosphatidylglycerol transport via ABC system (n-C14:1, periplasm) (__Ecoli_panGEMs__PG141abcpp)
   Phosphatidylglycerol (ditetradec-7-enoyl, n-C14:1) [cytosol] + ATP(4-) [cytosol] + H2O [cytosol] => Phosphatidylglycerol (ditetradec-7-enoyl, n-C14:1) [periplasm] + ADP(3-) [cytosol] + hydron [cytosol] + phosphate [cytosol]
   Genes: EMLEAOCG_02547

250. 1,2 diacylglycerol transport via flipping (periplasm to cytoplasm, n-C14:0) (12DGR140tipp)
   1,2 ditetradecanoylglycerol [periplasm] => 1,2 ditetradecanoylglycerol [cytosol]

251. Phosphatidylglycerol transport via ABC system (n-C18:0, periplasm) (__Ecoli_panGEMs__PG180abcpp)
   Phosphatidylglycerol (dioctadecanoyl, n-C18:0) [cytosol] + ATP(4-) [cytosol] + H2O [cytosol] => Phosphatidylglycerol (dioctadecanoyl, n-C18:0) [periplasm] + ADP(3-) [cytosol] + hydron [cytosol] + phosphate [cytosol]
   Genes: EMLEAOCG_02547

252. 1,2 diacylglycerol transport via flipping (periplasm to cytoplasm, n-C16:0) (12DGR160tipp)
   1,2-dipalmitoyl-sn-glycerol [periplasm] => 1,2-dipalmitoyl-sn-glycerol [cytosol]

253. Phosphatidylglycerol transport via ABC system (n-C18:1, periplasm) (__Ecoli_panGEMs__PG181abcpp)
   Phosphatidylglycerol (dioctadec-11-enoyl, n-C18:1) [cytosol] + ATP(4-) [cytosol] + H2O [cytosol] => Phosphatidylglycerol (dioctadec-11-enoyl, n-C18:1) [periplasm] + ADP(3-) [cytosol] + hydron [cytosol] + phosphate [cytosol]
   Genes: EMLEAOCG_02547

254. Phosphatidylglycerophosphate transport via ABC system (n-C14:1, periplasm) (__Ecoli_panGEMs__PGP141abcpp)
   Phosphatidylglycerophosphate (ditetradec-7-enoyl, n-C14:1) [cytosol] + ATP(4-) [cytosol] + H2O [cytosol] => Phosphatidylglycerophosphate (ditetradec-7-enoyl, n-C14:1) [periplasm] + ADP(3-) [cytosol] + hydron [cytosol] + phosphate [cytosol]
   Genes: EMLEAOCG_02547

255. Phosphatidylglycerophosphate transport via ABC system (n-C16:0, periplasm) (__Ecoli_panGEMs__PGP160abcpp)
   Phosphatidylglycerophosphate (dihexadecanoyl, n-C16:0) [cytosol] + ATP(4-) [cytosol] + H2O [cytosol] => Phosphatidylglycerophosphate (dihexadecanoyl, n-C16:0) [periplasm] + ADP(3-) [cytosol] + hydron [cytosol] + phosphate [cytosol]
   Genes: EMLEAOCG_02547

256. 1,2 diacylglycerol transport via flipping (periplasm to cytoplasm, n-C18:0) (12DGR180tipp)
   1,2-dioctadecanoyl-sn-glycerol [periplasm] => 1,2-dioctadecanoyl-sn-glycerol [cytosol]

257. Phosphatidylglycerophosphate transport via ABC system (n-C18:0, periplasm) (__Ecoli_panGEMs__PGP180abcpp)
   Phosphatidylglycerophosphate (dioctadecanoyl, n-C18:0) [cytosol] + ATP(4-) [cytosol] + H2O [cytosol] => Phosphatidylglycerophosphate (dioctadecanoyl, n-C18:0) [periplasm] + ADP(3-) [cytosol] + hydron [cytosol] + phosphate [cytosol]
   Genes: EMLEAOCG_02547

258. phosphatidate transport via ABC system (n-C14:0, periplasm) (PA140abcpp)
   ATP(4-) [cytosol] + H2O [cytosol] + 1,2-dimyrsitoylphosphatidate(2-) [cytosol] => ADP(3-) [cytosol] + hydron [cytosol] + 1,2-dimyrsitoylphosphatidate(2-) [periplasm] + phosphate [cytosol]
   Genes: EMLEAOCG_02547

259. 1,2 diacylglycerol transport via flipping (periplasm to cytoplasm, n-C12:0) (12DGR120tipp)
   1,2-dilauroyl-sn-glycerol [periplasm] => 1,2-dilauroyl-sn-glycerol [cytosol]

260. Phosphatidylglycerol transport via ABC system (n-C12:0, periplasm) (__Ecoli_panGEMs__PG120abcpp)
   Phosphatidylglycerol (didodecanoyl, n-C12:0) [cytosol] + ATP(4-) [cytosol] + H2O [cytosol] => Phosphatidylglycerol (didodecanoyl, n-C12:0) [periplasm] + ADP(3-) [cytosol] + hydron [cytosol] + phosphate [cytosol]
   Genes: EMLEAOCG_02547

261. Phosphatidylethanolamine transport via ABC system (n-C14:0, periplasm) (__Ecoli_panGEMs__PE140abcpp)
   Phosphatidylethanolamine (ditetradecanoyl, n-C14:0) [cytosol] + ATP(4-) [cytosol] + H2O [cytosol] => Phosphatidylethanolamine (ditetradecanoyl, n-C14:0) [periplasm] + ADP(3-) [cytosol] + hydron [cytosol] + phosphate [cytosol]
   Genes: EMLEAOCG_02547

262. 2-Acyl-sn-glycero-3-phosphoethanolamine (n-C14:0) transporter via facilitated diffusion (periplasm) (2AGPE140tipp)
   PE(0:0/14:0) [periplasm] => PE(0:0/14:0) [cytosol]
   Genes: EMLEAOCG_00184

263. 2-Acyl-sn-glycero-3-phosphoethanolamine (n-C16:0) transporter via facilitated diffusion (periplasm) (2AGPE160tipp)
   2-hexadecanoyl-sn-glycero-3-phosphoethanolamine zwitterion [periplasm] => 2-hexadecanoyl-sn-glycero-3-phosphoethanolamine zwitterion [cytosol]
   Genes: EMLEAOCG_00184

264. 2-Acyl-sn-glycero-3-phosphoethanolamine (n-C18:0) transporter via facilitated diffusion (periplasm) (2AGPE180tipp)
   2-octadecanoyl-sn-glycero-3-phosphoethanolamine [periplasm] => 2-octadecanoyl-sn-glycero-3-phosphoethanolamine [cytosol]
   Genes: EMLEAOCG_00184

265. 2-Acyl-sn-glycero-3-phosphoethanolamine (n-C14:1) transporter via facilitated diffusion (periplasm) (__Ecoli_panGEMs__2AGPE141tipp)
   2-Acyl-sn-glycero-3-phosphoethanolamine (n-C14:1) [periplasm] => 2-Acyl-sn-glycero-3-phosphoethanolamine (n-C14:1) [cytosol]
   Genes: EMLEAOCG_00184

266. 2-Acyl-sn-glycero-3-phosphoethanolamine (n-C16:1) transporter via facilitated diffusion (periplasm) (__Ecoli_panGEMs__2AGPE161tipp)
   2-Acyl-sn-glycero-3-phosphoethanolamine (n-C16:1) [periplasm] => 2-Acyl-sn-glycero-3-phosphoethanolamine (n-C16:1) [cytosol]
   Genes: EMLEAOCG_00184

267. 2-Acyl-sn-glycero-3-phosphatidate (n-C16:1) transporter via facilitated diffusion (periplasm) (__Ecoli_panGEMs__2AGPA161tipp)
   2-hexadec-9-enoyl-sn-glycerol 3-phosphate [periplasm] => 2-hexadec-9-enoyl-sn-glycerol 3-phosphate [cytosol]
   Genes: EMLEAOCG_00184

268. 2-Acyl-sn-glycero-3-phosphatidate (n-C18:1) transporter via facilitated diffusion (periplasm) (__Ecoli_panGEMs__2AGPA181tipp)
   2-octadec-11-enoyl-sn-glycerol 3-phosphate [periplasm] => 2-octadec-11-enoyl-sn-glycerol 3-phosphate [cytosol]
   Genes: EMLEAOCG_00184

269. 2-Acyl-sn-glycero-3-phosphoglycerol (n-C12:0) transporter via facilitated diffusion (periplasm) (__Ecoli_panGEMs__2AGPG120tipp)
   2-Acyl-sn-glycero-3-phosphoglycerol (n-C12:0) [periplasm] => 2-Acyl-sn-glycero-3-phosphoglycerol (n-C12:0) [cytosol]
   Genes: EMLEAOCG_00184

270. Phosphatidate transport via ABC system (n-C14:1, periplasm) (__Ecoli_panGEMs__PA141abcpp)
   1,2-ditetradec-7-enoyl-sn-glycerol 3-phosphate [cytosol] + ATP(4-) [cytosol] + H2O [cytosol] => 1,2-ditetradec-7-enoyl-sn-glycerol 3-phosphate [periplasm] + ADP(3-) [cytosol] + hydron [cytosol] + phosphate [cytosol]
   Genes: EMLEAOCG_02547

271. Phosphatidate transport via ABC system (n-C16:1, periplasm) (__Ecoli_panGEMs__PA161abcpp)
   1,2-dihexadec-9-enoyl-sn-glycerol 3-phosphate [cytosol] + ATP(4-) [cytosol] + H2O [cytosol] => 1,2-dihexadec-9-enoyl-sn-glycerol 3-phosphate [periplasm] + ADP(3-) [cytosol] + hydron [cytosol] + phosphate [cytosol]
   Genes: EMLEAOCG_02547

272. Phosphatidate transport via ABC system (n-C18:0, periplasm) (__Ecoli_panGEMs__PA180abcpp)
   1,2-dioctadecanoyl-sn-glycerol 3-phosphate [cytosol] + ATP(4-) [cytosol] + H2O [cytosol] => 1,2-dioctadecanoyl-sn-glycerol 3-phosphate [periplasm] + ADP(3-) [cytosol] + hydron [cytosol] + phosphate [cytosol]
   Genes: EMLEAOCG_02547

273. Phosphatidylethanolamine transport via ABC system (n-C12:0, periplasm) (__Ecoli_panGEMs__PE120abcpp)
   Phosphatidylethanolamine (didodecanoyl, n-C12:0) [cytosol] + ATP(4-) [cytosol] + H2O [cytosol] => Phosphatidylethanolamine (didodecanoyl, n-C12:0) [periplasm] + ADP(3-) [cytosol] + hydron [cytosol] + phosphate [cytosol]
   Genes: EMLEAOCG_02547

274. phosphatidylethanolamine transport via ABC system (n-C18:0, periplasm) (PE180abcpp)
   ATP(4-) [cytosol] + H2O [cytosol] + 1,2-distearoylphosphatidylethanolamine zwitterion [cytosol] => ADP(3-) [cytosol] + hydron [cytosol] + 1,2-distearoylphosphatidylethanolamine zwitterion [periplasm] + phosphate [cytosol]
   Genes: EMLEAOCG_02547

275. Thiol:disulfide reductase (DsbC) (__Ecoli_panGEMs__TDSR1)
   Protein disulfide isomerase II (oxidized) [periplasm] + Fused thiol:disulfide interchange protein (reduced) [cytosol] => Protein disulfide isomerase II (reduced) [periplasm] + Fused thiol:disulfide interchange protein (oxidized) [cytosol]
   Genes: EMLEAOCG_00114 and EMLEAOCG_03780

276. L-Cysteinylglycine (Cys-Gly) transport via ABC system (periplasm) (CGLYabcpp)
   ATP(4-) [cytosol] + L-cysteinylglycine zwitterion [periplasm] + H2O [cytosol] => ADP(3-) [cytosol] + L-cysteinylglycine zwitterion [cytosol] + hydron [cytosol] + phosphate [cytosol]
   Genes: EMLEAOCG_04498 and EMLEAOCG_04500 and EMLEAOCG_04499 and EMLEAOCG_04502 and EMLEAOCG_04501

277. 2-Acyl-sn-glycero-3-phosphoethanolamine (n-C18:1) transporter via facilitated diffusion (periplasm) (__Ecoli_panGEMs__2AGPE181tipp)
   2-Acyl-sn-glycero-3-phosphoethanolamine (n-C18:1) [periplasm] => 2-Acyl-sn-glycero-3-phosphoethanolamine (n-C18:1) [cytosol]
   Genes: EMLEAOCG_00184

278. 2-Acyl-sn-glycero-3-phosphatidate (n-C14:0) transporter via facilitated diffusion (periplasm) (__Ecoli_panGEMs__2AGPA140tipp)
   2-tetradecanoyl-sn-glycerol 3-phosphate [periplasm] => 2-tetradecanoyl-sn-glycerol 3-phosphate [cytosol]
   Genes: EMLEAOCG_00184

279. 2-Acyl-sn-glycero-3-phosphatidate (n-C16:0) transporter via facilitated diffusion (periplasm) (__Ecoli_panGEMs__2AGPA160tipp)
   2-hexadecanoyl-sn-glycerol 3-phosphate [periplasm] => 2-hexadecanoyl-sn-glycerol 3-phosphate [cytosol]
   Genes: EMLEAOCG_00184

280. 2-Acyl-sn-glycero-3-phosphatidate (n-C18:0) transporter via facilitated diffusion (periplasm) (__Ecoli_panGEMs__2AGPA180tipp)
   2-octadecanoyl-sn-glycerol 3-phosphate [periplasm] => 2-octadecanoyl-sn-glycerol 3-phosphate [cytosol]
   Genes: EMLEAOCG_00184

281. 2-Acyl-sn-glycero-3-phosphatidate (n-C14:1) transporter via facilitated diffusion (periplasm) (__Ecoli_panGEMs__2AGPA141tipp)
   2-tetradec-7-enoyl-sn-glycerol 3-phosphate [periplasm] => 2-tetradec-7-enoyl-sn-glycerol 3-phosphate [cytosol]
   Genes: EMLEAOCG_00184

282. Phosphatidylethanolamine transport via ABC system (n-C18:1, periplasm) (__Ecoli_panGEMs__PE181abcpp)
   Phosphatidylethanolamine (dioctadec-11-enoyl, n-C18:1) [cytosol] + ATP(4-) [cytosol] + H2O [cytosol] => Phosphatidylethanolamine (dioctadec-11-enoyl, n-C18:1) [periplasm] + ADP(3-) [cytosol] + hydron [cytosol] + phosphate [cytosol]
   Genes: EMLEAOCG_02547

283. 1,2 diacylglycerol transport via flipping (periplasm to cytoplasm, n-C16:1) (12DGR161tipp)
   1,2-di-palmitoleoyl-2-sn-glycerol [periplasm] => 1,2-di-palmitoleoyl-2-sn-glycerol [cytosol]

284. 1,2 diacylglycerol transport via flipping (periplasm to cytoplasm, n-C18:1) (12DGR181tipp)
   1,2-di-[(11Z)-octadecenoyl]glycerol [periplasm] => 1,2-di-[(11Z)-octadecenoyl]glycerol [cytosol]

285. Thiol:disulfide reductase (DsbG) (__Ecoli_panGEMs__TDSR2)
   Fused thiol:disulfide interchange protein (reduced) [cytosol] + Periplasmic disulfide isomerase/thiol-disulphide oxidase (oxidized) [periplasm] => Fused thiol:disulfide interchange protein (oxidized) [cytosol] + Periplasmic disulfide isomerase/thiol-disulphide oxidase (reduced) [periplasm]
   Genes: EMLEAOCG_02917 and EMLEAOCG_03780

286. Na+/Propionate symporter (periplasm) (PPAt4pp)
   sodium(1+) [periplasm] + propionate [periplasm] => sodium(1+) [cytosol] + propionate [cytosol]
   Genes: EMLEAOCG_02372

287. D-xylonate reversible tranposrt (periplasm) (DXYLONtpp)
   D-xylonate [periplasm] <=> D-xylonate [cytosol]

288. 2-Deoxy-D-glucose transport via PEP:Pyr PTS (periplasm) (2DGLCptspp)
   2-deoxy-D-glucopyranose [periplasm] + phosphonatoenolpyruvate [cytosol] => 2-deoxy-D-glucopyranose 6-phosphate(2-) [cytosol] + pyruvate [cytosol]
   Genes: EMLEAOCG_00590 and EMLEAOCG_01303 and EMLEAOCG_01301 and EMLEAOCG_00589 and EMLEAOCG_01302

289. arbutin transport via PEP:Pyr PTS (periplasm) (ARBTptspp)
   hydroquinone O-beta-D-glucopyranoside [periplasm] + phosphonatoenolpyruvate [cytosol] => arbutin 6-phosphate(2-) [cytosol] + pyruvate [cytosol]
   Genes: (EMLEAOCG_04265 and EMLEAOCG_00589 and EMLEAOCG_00590) or (EMLEAOCG_00318 and EMLEAOCG_00589 and EMLEAOCG_00590)

290. pyridoxal import (PYDXtpp)
   pyridoxal [periplasm] => pyridoxal [cytosol]

291. pyridoxine import (PYDXNtpp)
   pyridoxine [periplasm] => pyridoxine [cytosol]

292. pyridoxamine import (PYDAMtpp)
   pyridoxaminium(1+) [periplasm] => pyridoxaminium(1+) [cytosol]

293. chitobiose transport via PEP:Pyr PTS (periplasm) (CHTBSptspp)
   N,N'-diacetylchitobiose [periplasm] + phosphonatoenolpyruvate [cytosol] => diacetylchitobiose-6'-phosphate(2-) [cytosol] + pyruvate [cytosol]
   Genes: (EMLEAOCG_01385 and EMLEAOCG_01386 and EMLEAOCG_01387) and EMLEAOCG_00590 and EMLEAOCG_00589

294. F- efflux transport (Ftpp)
   fluoride [cytosol] => fluoride [periplasm]
   Genes: EMLEAOCG_02897

295. Quinate transport (periplasm) (QUIN2tpp)
   (-)-quinic acid [periplasm] <=> (-)-quinic acid [cytosol]

296. sn-Glycerol 2-phosphate transport via ABC system (periplasm) (GLYC2Pabcpp)
   ATP(4-) [cytosol] + glycerol 2-phosphate(2-) [periplasm] + H2O [cytosol] => ADP(3-) [cytosol] + glycerol 2-phosphate(2-) [cytosol] + hydron [cytosol] + phosphate [cytosol]
   Genes: EMLEAOCG_04631 and EMLEAOCG_04628 and EMLEAOCG_04630 and EMLEAOCG_04629

297. cystine efflux transport (CYSItpp)
   L-cystine [cytosol] => L-cystine [periplasm]
   Genes: EMLEAOCG_04030

298. FAD transporter, periplasm (__Ecoli_panGEMs__FADt)
   FAD [cytosol] => FAD [periplasm]
   Genes: EMLEAOCG_01053

299. Transport of poly-?-1,6-N-acetyl-D-glucosamine (poly-?-1,6-N-acetyl-D-glucosamine synthase) (__Ecoli_panGEMs__PUACGAMtr)
   Poly-?-1,6-N-acetyl-D-glucosamine [cytosol] => Poly-?-1,6-N-acetyl-D-glucosamine [periplasm]
   Genes: EMLEAOCG_02366 and EMLEAOCG_02365

300. pseudouridine transport via permease (PSURItpp)
   pseudouridine [periplasm] => pseudouridine [cytosol]
   Genes: EMLEAOCG_00856

301. Methane Transport(periplasm) (CH4t2pp)
   methane [cytosol] => methane [periplasm]

302. FMN transporter, periplasm (__Ecoli_panGEMs__FMNt)
   FMN [cytosol] => FMN [periplasm]
   Genes: EMLEAOCG_01053

303. copper transport out via permease (no H+) (CUt2pp)
   copper(1+) [cytosol] => copper(1+) [periplasm]
   Genes: EMLEAOCG_04779 or EMLEAOCG_03038 or EMLEAOCG_01860 or EMLEAOCG_02951 or EMLEAOCG_03755 or EMLEAOCG_05238 or EMLEAOCG_02654

304. CO2 transporter via diffusion (periplasm) (CO2tpp)
   CO2 [periplasm] <=> CO2 [cytosol]
   Genes: none (spontaneous)

305. acetaldehyde reversible transport (periplasm) (ACALDtpp)
   acetaldehyde [periplasm] <=> acetaldehyde [cytosol]
   Genes: none (spontaneous)

306. formaldehyde transport via diffusion (periplasm) (FALDtpp)
   formaldehyde [periplasm] <=> formaldehyde [cytosol]
   Genes: none (spontaneous)

307. h2s transport (periplasm) (H2St1pp)
   hydrogen sulfide [cytosol] => hydrogen sulfide [periplasm]
   Genes: none (spontaneous)

308. hydrogen transport diffusion (periplasm) (H2tpp)
   dihydrogen [periplasm] <=> dihydrogen [cytosol]
   Genes: none (spontaneous)

309. Methanol reversible transport via diffusion (periplasm) (MEOHtrpp)
   methanol [periplasm] <=> methanol [cytosol]
   Genes: none (spontaneous)

310. ethanol reversible transport via diffusion (periplasm) (ETOHtrpp)
   ethanol [periplasm] <=> ethanol [cytosol]
   Genes: none (spontaneous)

311. Dimethyl sulfoxide transport via diffusion (periplasm) (DMSOtpp)
   dimethyl sulfoxide [periplasm] <=> dimethyl sulfoxide [cytosol]
   Genes: none (spontaneous)

312. D-allose transport via ABC system (periplasm) (ALLabcpp)
   aldehydo-D-allose [periplasm] + ATP(4-) [cytosol] + H2O [cytosol] => ADP(3-) [cytosol] + aldehydo-D-allose [cytosol] + hydron [cytosol] + phosphate [cytosol]
   Genes: GAP

313. Galactitol transport via PEP:Pyr PTS (periplasm) (GALTptspp)
   galactitol [periplasm] + phosphonatoenolpyruvate [cytosol] => galactitol 1-phosphate(2-) [cytosol] + pyruvate [cytosol]
   Genes: GAP

314. Na+/ 2,3-Dioxo-L-gulonate symport (periplasm) (23DOGULNt4pp)
   2,3-diketogulonate [periplasm] + sodium(1+) [periplasm] => 2,3-diketogulonate [cytosol] + sodium(1+) [cytosol]
   Genes: GAP

315. 2,3-dihydroxypropane 1-sulfonate transporter (DHPStr)
   3-sulfopropanediol(1-) [cytosol] => 3-sulfopropanediol(1-) [periplasm]
   Genes: GAP

316. sulfoquinovose transporter (SQtr)
   6-sulfo-alpha-D-quinovose(1-) [periplasm] => 6-sulfo-alpha-D-quinovose(1-) [cytosol]
   Genes: GAP

317. methylpshophonic acid abc transporter (MEPNabcpp)
   ATP(4-) [cytosol] + H2O [cytosol] + methylphosphonate(1-) [periplasm] => ADP(3-) [cytosol] + hydron [cytosol] + methylphosphonate(1-) [cytosol] + phosphate [cytosol]
   Genes: GAP

318. L-valine transport via ABC system (periplasm) (VALabcpp)
   ATP(4-) [cytosol] + H2O [cytosol] + L-valine zwitterion [periplasm] => ADP(3-) [cytosol] + hydron [cytosol] + phosphate [cytosol] + L-valine zwitterion [cytosol]
   Genes: EMLEAOCG_04624 and EMLEAOCG_04625 and EMLEAOCG_04621 and EMLEAOCG_04626 and EMLEAOCG_04627

319. L-valine transport out via proton antiport (periplasm) (VALt3pp)
   hydron [periplasm] + L-valine zwitterion [cytosol] => hydron [cytosol] + L-valine zwitterion [periplasm]
   Genes: (EMLEAOCG_00351 and EMLEAOCG_00352) or EMLEAOCG_03775

320. L-valine reversible transport via proton symport (periplasm) (VALt2rpp)
   hydron [periplasm] + L-valine zwitterion [periplasm] => hydron [cytosol] + L-valine zwitterion [cytosol]
   Genes: EMLEAOCG_03105

321. L-alanine transport via ABC system (periplasm) (ALAabcpp)
   L-alanine [periplasm] + ATP(4-) [cytosol] + H2O [cytosol] => ADP(3-) [cytosol] + L-alanine [cytosol] + hydron [cytosol] + phosphate [cytosol]
   Genes: EMLEAOCG_04627 and EMLEAOCG_04625 and EMLEAOCG_04626 and EMLEAOCG_04621 and EMLEAOCG_04624

322. L-alanine export via facilited diffusion (ALAtpp)
   L-alanine [cytosol] => L-alanine [periplasm]
   Genes: EMLEAOCG_00363

323. L-alanine transport in via sodium symport (periplasm) (ALAt4pp)
   L-alanine [periplasm] + sodium(1+) [periplasm] => L-alanine [cytosol] + sodium(1+) [cytosol]
   Genes: EMLEAOCG_03491

324. L-alanine transport in via proton symport (periplasm) (ALAt2pp)
   L-alanine [periplasm] + hydron [periplasm] => L-alanine [cytosol] + hydron [cytosol]
   Genes: EMLEAOCG_03704 or EMLEAOCG_03838

325. L-cysteine uptake via ABC system (periplasm) (CYSabcpp), EC 3.6.3.21
   ATP(4-) [cytosol] + L-cysteine zwitterion [periplasm] + H2O [cytosol] => ADP(3-) [cytosol] + L-cysteine zwitterion [cytosol] + hydron [cytosol] + phosphate [cytosol]
   Genes: EMLEAOCG_01137 and EMLEAOCG_01135 and EMLEAOCG_01138

326. L-cysteine export via ABC system (cytoplasm to periplasm) (CYSabc2pp), EC 3.6.3.21
   ATP(4-) [cytosol] + L-cysteine zwitterion [cytosol] + H2O [cytosol] => ADP(3-) [cytosol] + L-cysteine zwitterion [periplasm] + hydron [cytosol] + phosphate [cytosol]
   Genes: EMLEAOCG_02574 and EMLEAOCG_02575

327. L-cysteine export via facilitated transport (CYStpp)
   L-cysteine zwitterion [cytosol] => L-cysteine zwitterion [periplasm]
   Genes: EMLEAOCG_00431 or EMLEAOCG_01682

328. L-leucine transport via ABC system (periplasm) (LEUabcpp)
   ATP(4-) [cytosol] + H2O [cytosol] + L-leucine zwitterion [periplasm] => ADP(3-) [cytosol] + hydron [cytosol] + L-leucine zwitterion [cytosol] + phosphate [cytosol]
   Genes: (EMLEAOCG_04626 and EMLEAOCG_04621 and EMLEAOCG_04624 and EMLEAOCG_04627 and EMLEAOCG_04625) or (EMLEAOCG_04623 and EMLEAOCG_04625 and EMLEAOCG_04626 and EMLEAOCG_04624 and EMLEAOCG_04627)

329. L-leucine transport out via proton antiport (periplasm) (LEUt3pp)
   hydron [periplasm] + L-leucine zwitterion [cytosol] => hydron [cytosol] + L-leucine zwitterion [periplasm]
   Genes: EMLEAOCG_01323 or EMLEAOCG_03775

330. L-leucine reversible transport via proton symport (periplasm) (LEUt2rpp)
   hydron [periplasm] + L-leucine zwitterion [periplasm] => hydron [cytosol] + L-leucine zwitterion [cytosol]
   Genes: EMLEAOCG_03105

331. L-methionine transport via ABC system (periplasm) (METabcpp)
   ATP(4-) [cytosol] + H2O [cytosol] + L-methionine [periplasm] => ADP(3-) [cytosol] + hydron [cytosol] + L-methionine [cytosol] + phosphate [cytosol]
   Genes: EMLEAOCG_03305 and EMLEAOCG_03306 and EMLEAOCG_03304

332. L-methionine tranport out via proton antiport (periplasm) (METt3pp)
   hydron [periplasm] + L-methionine [cytosol] => hydron [cytosol] + L-methionine [periplasm]
   Genes: EMLEAOCG_01323 or EMLEAOCG_03775

333. L-serine via sodium symport (periplasm) (SERt4pp)
   sodium(1+) [periplasm] + L-serine [periplasm] => sodium(1+) [cytosol] + L-serine [cytosol]
   Genes: EMLEAOCG_04978

334. L-serine export via facilitated transport (SERtpp)
   L-serine [cytosol] => L-serine [periplasm]
   Genes: EMLEAOCG_01682

335. L-serine reversible transport via proton symport (periplasm) (SERt2rpp)
   hydron [periplasm] + L-serine [periplasm] => hydron [cytosol] + L-serine [cytosol]
   Genes: EMLEAOCG_00224 or EMLEAOCG_04948

336. L-isoleucine transport via ABC system (periplasm) (ILEabcpp)
   ATP(4-) [cytosol] + H2O [cytosol] + L-isoleucine zwitterion [periplasm] => ADP(3-) [cytosol] + hydron [cytosol] + L-isoleucine zwitterion [cytosol] + phosphate [cytosol]
   Genes: EMLEAOCG_04625 and EMLEAOCG_04626 and EMLEAOCG_04621 and EMLEAOCG_04624 and EMLEAOCG_04627

337. L-isoleucine transport out via proton antiport (periplasm) (ILEt3pp)
   hydron [periplasm] + L-isoleucine zwitterion [cytosol] => hydron [cytosol] + L-isoleucine zwitterion [periplasm]
   Genes: EMLEAOCG_03775

338. L-isoleucine reversible transport via proton symport (periplasm) (ILEt2rpp)
   hydron [periplasm] + L-isoleucine zwitterion [periplasm] => hydron [cytosol] + L-isoleucine zwitterion [cytosol]
   Genes: EMLEAOCG_03105

339. spermidine transport via ABC system (periplasm) (SPMDabcpp), EC 3.6.3.31
   ATP(4-) [cytosol] + H2O [cytosol] + spermidine(3+) [periplasm] => ADP(3-) [cytosol] + hydron [cytosol] + phosphate [cytosol] + spermidine(3+) [cytosol]
   Genes: (EMLEAOCG_02177 and EMLEAOCG_02110 and EMLEAOCG_02176 and EMLEAOCG_02109) or (EMLEAOCG_01784 and EMLEAOCG_01785 and EMLEAOCG_01786 and EMLEAOCG_01787)

340. spermidine transport out via proton antiport (periplasm) (SPMDt3pp)
   hydron [periplasm] + spermidine(3+) [cytosol] => hydron [cytosol] + spermidine(3+) [periplasm]
   Genes: EMLEAOCG_01575 and EMLEAOCG_01576

341. Reduced glutathione via ABC system (periplasm) (GTHRDabcpp)
   ATP(4-) [cytosol] + glutathionate(1-) [periplasm] + H2O [cytosol] => ADP(3-) [cytosol] + glutathionate(1-) [cytosol] + hydron [cytosol] + phosphate [cytosol]
   Genes: EMLEAOCG_02630 and EMLEAOCG_02631 and EMLEAOCG_02632 and EMLEAOCG_02629

342. glutathione export via ABC system (cytoplasm to periplasm) (GTHRDabc2pp)
   ATP(4-) [cytosol] + glutathionate(1-) [cytosol] + H2O [cytosol] => ADP(3-) [cytosol] + glutathionate(1-) [periplasm] + hydron [cytosol] + phosphate [cytosol]
   Genes: EMLEAOCG_02575 and EMLEAOCG_02574

343. glycine transport in via sodium symport (periplasm) (GLYt4pp)
   glycine [periplasm] + sodium(1+) [periplasm] => glycine [cytosol] + sodium(1+) [cytosol]
   Genes: EMLEAOCG_03491

344. glycine transport via facillitated diffusion (GLYtpp)
   glycine [cytosol] <=> glycine [periplasm]
   Genes: EMLEAOCG_04051

345. glycine transport in via proton symport (periplasm) (GLYt2pp)
   glycine [periplasm] + hydron [periplasm] => glycine [cytosol] + hydron [cytosol]
   Genes: EMLEAOCG_01320 or EMLEAOCG_03704

346. Fructoselysine transport via proton symport (periplasm) (FRULYSt2pp)
   fructosyllysine(1+) [periplasm] + hydron [periplasm] => fructosyllysine(1+) [cytosol] + hydron [cytosol]
   Genes: EMLEAOCG_04712

347. psicoselysine transport via proton symport (periplasm) (PSCLYSt2pp)
   hydron [periplasm] + psicosyllysine(1+) [periplasm] => hydron [cytosol] + psicosyllysine(1+) [cytosol]
   Genes: EMLEAOCG_04712

348. beta-alanine transport in via proton symport (periplasm) (BALAt2pp)
   beta-alanine [periplasm] + hydron [periplasm] => beta-alanine [cytosol] + hydron [cytosol]
   Genes: EMLEAOCG_03704

349. D-alanine transport in via proton symport (periplasm) (DALAt2pp)
   D-alanine [periplasm] + hydron [periplasm] => D-alanine [cytosol] + hydron [cytosol]
   Genes: EMLEAOCG_03704

350. L-galactonate transport via proton symport (periplasm) (GALCTNLt2pp)
   L-galactonate [periplasm] + hydron [periplasm] => L-galactonate [cytosol] + hydron [cytosol]
   Genes: EMLEAOCG_03545

351. thymine transport out via proton antiport (periplasm) (THYMt3pp)
   hydron [periplasm] + thymine [cytosol] => hydron [cytosol] + thymine [periplasm]

352. ethanolamine transport in via proton symport (ETHAt2pp)
   ethanolaminium(1+) [periplasm] + hydron [periplasm] => ethanolaminium(1+) [cytosol] + hydron [cytosol]

353. L-alanyl-L-glutamate transport in via proton symport (periplasm) (LALALGLUtpp)
   L-alanyl-L-glutamate(1-) [periplasm] + hydron [periplasm] => L-alanyl-L-glutamate(1-) [cytosol] + hydron [cytosol]
   Genes: EMLEAOCG_01540 or EMLEAOCG_04555 or EMLEAOCG_03838 or EMLEAOCG_02818

354. L-alanyl-D-glutamate transport in via proton symport (periplasm) (LALADGLUtpp)
   L-alanyl-D-glutamate(1-) [periplasm] + hydron [periplasm] => L-alanyl-D-glutamate(1-) [cytosol] + hydron [cytosol]
   Genes: EMLEAOCG_02818 or EMLEAOCG_01540 or EMLEAOCG_04555 or EMLEAOCG_03838

355. Biotin transport via proton symport (periplasm) (BTNt2ipp)
   biotinate [periplasm] + hydron [periplasm] => biotinate [cytosol] + hydron [cytosol]

356. D-tartrate transport via proton symport (3 H) (periplasm) (TARTt2_3pp)
   3 hydron [periplasm] + D-tartrate(2-) [periplasm] => 3 hydron [cytosol] + D-tartrate(2-) [cytosol]
   Genes: EMLEAOCG_03846

357. quorum signal AI-2 exporter (AI2tpp)
   (2R,4S)-2-methyltetrahydrofuran-2,3,3,4-tetrol [cytosol] => (2R,4S)-2-methyltetrahydrofuran-2,3,3,4-tetrol [periplasm]
   Genes: EMLEAOCG_01574

358. autoinducer-2 ABC transporter (AI2abcpp)
   ATP(4-) [cytosol] + H2O [cytosol] + (2R,4S)-2-methyltetrahydrofuran-2,3,3,4-tetrol [periplasm] => ADP(3-) [cytosol] + hydron [cytosol] + (2R,4S)-2-methyltetrahydrofuran-2,3,3,4-tetrol [cytosol] + phosphate [cytosol]
   Genes: EMLEAOCG_01707 and EMLEAOCG_01710 and EMLEAOCG_01708 and EMLEAOCG_01709

359. cholate transport via proton antiport (CHOLATEtpp)
   Cholate c [cytosol] + hydron [periplasm] => Cholate c [periplasm] + hydron [cytosol]
   Genes: EMLEAOCG_03560

360. 4-hydroxybenzoate transport out via antiporter (4HBZt3pp)
   4-hydroxybenzoate [cytosol] + hydron [periplasm] => 4-hydroxybenzoate [periplasm] + hydron [cytosol]
   Genes: EMLEAOCG_04829 and EMLEAOCG_04828

361. Indole transport via proton symport, irreversible (periplasm) (INDOLEt2pp:2)
   hydron [periplasm] + 3H-indole [periplasm] => hydron [cytosol] + 3H-indole [cytosol]
   Genes: EMLEAOCG_04903

362. 1-O-methyl-Beta-D-glucuronate transport via proton symport (periplasm) (__Ecoli_panGEMs__METGLCURt2pp)
   1-O-methyl-Beta-D-glucuronate [periplasm] + hydron [periplasm] => 1-O-methyl-Beta-D-glucuronate [cytosol] + hydron [cytosol]
   Genes: EMLEAOCG_01559

363. uric acid transporter (URATEtpp)
   hydron [periplasm] + 7H-purine-2,6,8-triol [periplasm] => hydron [cytosol] + 7H-purine-2,6,8-triol [cytosol]
   Genes: EMLEAOCG_00120

364. L-xylulose transport in via proton symport (periplasm) (XYLUt2pp)
   hydron [periplasm] + L-xylulose [periplasm] => hydron [cytosol] + L-xylulose [cytosol]
   Genes: GAP

365. S-methylmethionine permease (periplasm) (MMETt2pp)
   hydron [periplasm] + S-methyl-L-methionine [periplasm] => hydron [cytosol] + S-methyl-L-methionine [cytosol]
   Genes: GAP